Glycine and Serine Metabolism in Faecalibacterium prausnitzii
Subsystem of Faecalibacterium prausnitzii A2 165 (maitevs/proyecto_redes), a genome-scale metabolic model of Faecalibacterium prausnitzii. It holds 3 reactions and 2 genes.
The model file names no subsystems; reactions are grouped by the subsystem or pathway that their identifiers have in BiGG, VMH, KEGG or MetaCyc, so a group may be only a fragment of its pathway.

reaction | equation | compartment | EC | gene rule | PMID
Glycerate Kinase | ATP-energy + D-glycerate => D-Glycerate 2-phosphate + ADP + H+ | cytosol | 2.7.1.165, 2.7.1.31 | g.1372.peg.89 | -
Phosphoserine Transaminase | 3-phosphonatooxypyruvate(3-) + L-glutamate => 2-Oxoglutarate + O-Phospho-L-serine | cytosol | 2.6.1.52 | 411483.3.357_2.peg | -
Phosphoserine Phosphatase (L-Serine) | H2O + O-Phospho-L-serine => phosphate + L-serine | cytosol | 3.1.3.3 | - | -

Genes: g.1372.peg.89, 411483.3.357_2.peg